MCF7_ecModel_deletions_AcCoA (SysBioChalmers/EnzymeConstrained_humanModels): Reactions with no subsystem (part 23 of 33)
Organism: Homo sapiens
8118 reactions and 1753 genes.

reaction | equation | compartment | EC | gene rule | PMID
(No2) | 0.000102881 prot_Q9BW60 [extracellular] + pmet_HMR_2530 [cytosol] => 3-oxoeicosa-cis,cis,cis-11,14,17-trienoyl-CoA [cytosol] + CO2 [cytosol] + CoA [cytosol] | several | - | ELOVL1 | -
(No2) | 0.000102881 prot_Q9BW60 [extracellular] + pmet_HMR_2540 [cytosol] => 3-oxo-docosa-13,16,19-all-cis-trienoyl-CoA [cytosol] + CO2 [cytosol] + CoA [cytosol] | several | - | ELOVL1 | -
(No2) | 0.000102881 prot_Q9BW60 [extracellular] + pmet_HMR_2371 [cytosol] => 3-oxo-dihomo-gamma-linolenoyl-CoA [cytosol] + CO2 [cytosol] + CoA [cytosol] | several | - | ELOVL1 | -
(No2) | 0.000102881 prot_Q9BW60 [extracellular] + pmet_HMR_2395 [cytosol] => 3-oxo-tetracosa-9,12,15,18-all-cis-tetraenoyl-CoA [cytosol] + CO2 [cytosol] + CoA [cytosol] | several | - | ELOVL1 | -
(No2) | 0.000102881 prot_Q9BW60 [extracellular] + pmet_HMR_2415 [cytosol] => 3-oxo-docosa-cis,cis,cis-10,13,16-trienoyl-CoA [cytosol] + CO2 [cytosol] + CoA [cytosol] | several | - | ELOVL1 | -
(No2) | 0.000102881 prot_Q9BW60 [extracellular] + pmet_HMR_2423 [cytosol] => 3-oxoeicosa-cis,cis-11,14-dienoyl-CoA [cytosol] + CO2 [cytosol] + CoA [cytosol] | several | - | ELOVL1 | -
(No2) | 0.000102881 prot_Q9BW60 [extracellular] + pmet_HMR_2433 [cytosol] => 3-oxodocasa-cis,cis-13,16-dienoyl-CoA [cytosol] + CO2 [cytosol] + CoA [cytosol] | several | - | ELOVL1 | -
draw_prot_Q9BW62 | 55.392 prot_pool => prot_Q9BW62 | extracellular | - | KATNAL1 | -
(No37) | pmet_HMR_6916 [mitochondria] + 2.13675e-05 prot_Q9BW62 [extracellular] => ATP [mitochondria] + 4 H+ [mitochondria] + H2O [mitochondria] | several | - | KATNAL1 | -
draw_prot_Q9BW72 | 11.5284 prot_pool => prot_Q9BW72 | extracellular | - | HIGD2A | -
(No2) | pmet_HMR_2309 [cytosol] + 6.61376e-11 prot_Q9BW72 [extracellular] => H2O [cytosol] + trans,cis-2,11-eicosadienoyl-CoA [cytosol] | several | - | HIGD2A | -
(No2) | 6.61376e-11 prot_Q9BW72 [extracellular] + pmet_HMR_2319 [cytosol] => H2O [cytosol] + trans,cis-2,13-docosadienoyl-CoA [cytosol] | several | - | HIGD2A | -
(No2) | 6.61376e-11 prot_Q9BW72 [extracellular] + pmet_HMR_2328 [cytosol] => H2O [cytosol] + trans,cis-2,15-tetracosadienoyl-CoA [cytosol] | several | - | HIGD2A | -
(No2) | 6.61376e-11 prot_Q9BW72 [extracellular] + pmet_HMR_2336 [cytosol] => H2O [cytosol] + trans,cis-2,17-hexacosadienoyl-CoA [cytosol] | several | - | HIGD2A | -
(No2) | 6.61376e-11 prot_Q9BW72 [extracellular] + pmet_HMR_2344 [cytosol] => H2O [cytosol] + trans,cis-2,13-eicosadienoyl-CoA [cytosol] | several | - | HIGD2A | -
(No2) | 6.61376e-11 prot_Q9BW72 [extracellular] + pmet_HMR_2349 [cytosol] => H2O [cytosol] + trans,cis-2,9-eicosadienoyl-CoA [cytosol] | several | - | HIGD2A | -
(No2) | 6.61376e-11 prot_Q9BW72 [extracellular] + pmet_HMR_2355 [cytosol] => H2O [cytosol] + trans,cis-2,11-docosadienoyl-CoA [cytosol] | several | - | HIGD2A | -
(No2) | 6.61376e-11 prot_Q9BW72 [extracellular] + pmet_HMR_2363 [cytosol] => H2O [cytosol] + trans,cis-2,8,11-eicosatrienoyl-CoA [cytosol] | several | - | HIGD2A | -
(No2) | 6.61376e-11 prot_Q9BW72 [extracellular] + pmet_HMR_2193 [cytosol] => (2E)-octadecenoyl-CoA [cytosol] + H2O [cytosol] | several | - | HIGD2A | -
(No2) | 6.61376e-11 prot_Q9BW72 [extracellular] + pmet_HMR_2203 [cytosol] => (2E)-eicosenoyl-CoA [cytosol] + H2O [cytosol] | several | - | HIGD2A | -
(No2) | 6.61376e-11 prot_Q9BW72 [extracellular] + pmet_HMR_2209 [cytosol] => (2E)-docosenoyl-CoA [cytosol] + H2O [cytosol] | several | - | HIGD2A | -
(No2) | 6.61376e-11 prot_Q9BW72 [extracellular] + pmet_HMR_2213 [cytosol] => (2E)-tetracosenoyl-CoA [cytosol] + H2O [cytosol] | several | - | HIGD2A | -
(No2) | 6.61376e-11 prot_Q9BW72 [extracellular] + pmet_HMR_2218 [cytosol] => (2E)-hexacosenoyl-CoA [cytosol] + H2O [cytosol] | several | - | HIGD2A | -
(No2) | 6.61376e-11 prot_Q9BW72 [extracellular] + pmet_HMR_2261 [cytosol] => (2E)-nonadecenoyl-CoA [cytosol] + H2O [cytosol] | several | - | HIGD2A | -
(No2) | 6.61376e-11 prot_Q9BW72 [extracellular] + pmet_HMR_2265 [cytosol] => (2E)-heneicosenoyl-CoA [cytosol] + H2O [cytosol] | several | - | HIGD2A | -
(No2) | 6.61376e-11 prot_Q9BW72 [extracellular] + pmet_HMR_2269 [cytosol] => (2E)-tricosenoyl-CoA [cytosol] + H2O [cytosol] | several | - | HIGD2A | -
(No2) | 6.61376e-11 prot_Q9BW72 [extracellular] + pmet_HMR_2480 [cytosol] => eicosa-(2E,8Z,11Z,14Z,17Z)-pentaenoyl-CoA [cytosol] + H2O [cytosol] | several | - | HIGD2A | -
(No2) | 6.61376e-11 prot_Q9BW72 [extracellular] + pmet_HMR_2491 [cytosol] => 2-trans-7,10,13,16,19-all-cis-docosahexaenoyl-CoA [cytosol] + H2O [cytosol] | several | - | HIGD2A | -
(No2) | 6.61376e-11 prot_Q9BW72 [extracellular] + pmet_HMR_2501 [cytosol] => 2-trans-9,12,15,18,21-all-cis-tetracosahexaenoyl-CoA [cytosol] + H2O [cytosol] | several | - | HIGD2A | -
(No2) | 6.61376e-11 prot_Q9BW72 [extracellular] + pmet_HMR_2518 [cytosol] => H2O [cytosol] + trans,cis,cis,cis,cis-2,10,13,16,19-docosapentaenoyl-CoA [cytosol] | several | - | HIGD2A | -
(No2) | 6.61376e-11 prot_Q9BW72 [extracellular] + pmet_HMR_2526 [cytosol] => H2O [cytosol] + trans,cis,cis,cis,cis-2,12,15,18,21-tetracosapentaenoyl-CoA [cytosol] | several | - | HIGD2A | -
(No2) | 6.61376e-11 prot_Q9BW72 [extracellular] + pmet_HMR_2535 [cytosol] => H2O [cytosol] + trans,cis,cis,cis-2,11,14,17-eicosatetraenoyl-CoA [cytosol] | several | - | HIGD2A | -
(No2) | 6.61376e-11 prot_Q9BW72 [extracellular] + pmet_HMR_2542 [cytosol] => H2O [cytosol] + trans,cis,cis,cis-2,13,16,19-docosatetraenoyl-CoA [cytosol] | several | - | HIGD2A | -
(No2) | 6.61376e-11 prot_Q9BW72 [extracellular] + pmet_HMR_2399 [cytosol] => 2-trans-9,12,15,18-all-cis-tetracosapentaenoyl-CoA [cytosol] + H2O [cytosol] | several | - | HIGD2A | -
(No2) | 6.61376e-11 prot_Q9BW72 [extracellular] + pmet_HMR_2419 [cytosol] => H2O [cytosol] + trans,cis,cis,cis-2,10,13,16-docosatetraenoyl-CoA [cytosol] | several | - | HIGD2A | -
(No2) | 6.61376e-11 prot_Q9BW72 [extracellular] + pmet_HMR_2428 [cytosol] => H2O [cytosol] + trans,cis,cis-2,11,14-eicosatrienoyl-CoA [cytosol] | several | - | HIGD2A | -
(No2) | 6.61376e-11 prot_Q9BW72 [extracellular] + pmet_HMR_2435 [cytosol] => H2O [cytosol] + trans,cis,cis-2,13,16-docasatrienoyl-CoA [cytosol] | several | - | HIGD2A | -
draw_prot_Q9BW91 | 39.1246 prot_pool => prot_Q9BW91 | extracellular | - | NUDT9 | -
(No3) | pmet_HMR_7144 [cytosol] + 7.93651e-06 prot_Q9BW91 [extracellular] => AMP [cytosol] + ribose-5-phosphate [cytosol] | several | - | NUDT9 | -
(No3) | 3.0525e-05 prot_Q9BW91 [extracellular] + pmet_HMR_8443 [cytosol] => AMP [cytosol] + glucose-1-phosphate [cytosol] | several | - | NUDT9 | -
draw_prot_Q9BW92 | 81.0355 prot_pool => prot_Q9BW92 | extracellular | - | TARS2 | -
(No2) | pmet_HMR_5148 [cytosol] + 3.08642e-06 prot_Q9BW92 [extracellular] => AMP [cytosol] + L-threonyl-tRNA(thr) [cytosol] + PPi [cytosol] | several | - | TARS2 | -
draw_prot_Q9BWD1 | 41.3505 prot_pool => prot_Q9BWD1 | extracellular | - | ACAT2 | -
draw_prot_Q9BWT3 | 82.8019 prot_pool => prot_Q9BWT3 | extracellular | - | PAPOLG | -
(No17) | pmet_HMR_7161 [cytosol] + 0.000515464 prot_Q9BWT3 [extracellular] => PPi [cytosol] + RNA [cytosol] | several | - | PAPOLG | -
draw_prot_Q9BWU1 | 56.8018 prot_pool => prot_Q9BWU1 | extracellular | - | CDK19 | -
(No191) | pmet_HMR_9577 [cytosol] + 0.000992063 prot_Q9BWU1 [extracellular] => ADP [cytosol] + phosphoprotein [cytosol] | several | - | CDK19 | -
draw_prot_Q9BX63 | 140.876 prot_pool => prot_Q9BX63 | extracellular | - | BRIP1 | -
(No80) | pmet_HMR_6916 [mitochondria] + 1.25125e-05 prot_Q9BX63 [extracellular] => ATP [mitochondria] + 4 H+ [mitochondria] + H2O [mitochondria] | several | - | BRIP1 | -
draw_prot_Q9BX95 | 49.1075 prot_pool => prot_Q9BX95 | extracellular | - | SGPP1 | -
(No10) | pmet_HMR_6545 [cytosol] + 2.86074e-07 prot_Q9BX95 [extracellular] => 1-phosphatidyl-1D-myo-inositol-3-phosphate [cytosol] + Pi [cytosol] | several | - | SGPP1 | -
(No10) | 2.86074e-07 prot_Q9BX95 [extracellular] + pmet_HMR_6547 [cytosol] => PI pool [cytosol] + Pi [cytosol] | several | - | SGPP1 | -
(No10) | 2.86074e-07 prot_Q9BX95 [extracellular] + pmet_HMR_6557 [cytosol] => 1-phosphatidyl-1D-myo-inositol-3,4-bisphosphate [cytosol] + Pi [cytosol] | several | - | SGPP1 | -
(No10) | 2.86074e-07 prot_Q9BX95 [extracellular] + pmet_HMR_6591 [cytosol] => 1-phosphatidyl-1D-myo-inositol-5-phosphate [cytosol] + Pi [cytosol] | several | - | SGPP1 | -
draw_prot_Q9BXA6 | 30.3308 prot_pool => prot_Q9BXA6 | extracellular | - | TSSK6 | -
(No250) | pmet_HMR_9577 [cytosol] + 1.73611 prot_Q9BXA6 [extracellular] => ADP [cytosol] + phosphoprotein [cytosol] | several | - | TSSK6 | -
draw_prot_Q9BXM7 | 62.7688 prot_pool => prot_Q9BXM7 | extracellular | - | PINK1 | -
(No198) | pmet_HMR_9577 [cytosol] + 1.73611 prot_Q9BXM7 [extracellular] => ADP [cytosol] + phosphoprotein [cytosol] | several | - | PINK1 | -
draw_prot_Q9BY32 | 21.4454 prot_pool => prot_Q9BY32 | extracellular | - | ITPA | -
(No1) | 4.2735e-07 prot_Q9BY32 [extracellular] + pmet_HMR_4643 [mitochondria] => dUMP [mitochondria] + PPi [mitochondria] | several | - | ITPA | -
draw_prot_Q9BY43 | 25.098 prot_pool => prot_Q9BY43 | extracellular | - | CHMP4A | -
(No57) | pmet_HMR_7618 [cytosol] + 2.86074e-07 prot_Q9BY43 [extracellular] => L-tyrosine [cytosol] + Pi [cytosol] | several | - | PTPN1 | -
draw_prot_Q9BY49 | 32.5439 prot_pool => prot_Q9BY49 | extracellular | - | PECR | -
(No1) | pmet_HMR_4591 [cytosol] + 8.76271e-05 prot_Q9BY49 [extracellular] => H+ [cytosol] + L-xylulose [cytosol] + NADH [cytosol] | several | - | PECR | -
(No1) | 8.76271e-05 prot_Q9BY49 [extracellular] + pmet_HMR_2155 [cytosol] => butyryl-[ACP] [cytosol] + NADP+ [cytosol] | several | - | PECR | -
draw_prot_Q9BY50 | 21.5421 prot_pool => prot_Q9BY50 | extracellular | - | SEC11C | -
(No5) | pmet_HMR_6978 [cytosol] + 6.6454e-07 prot_Q9BY50 [extracellular] => 2 H+ [cytosol] + N6,N6,N6-trimethyl-L-lysine [cytosol] | several | - | SEC11C | -
draw_prot_Q9BY64 | 60.9056 prot_pool => prot_Q9BY64 | extracellular | - | UGT2B28 | -
(No1) | pmet_HMR_7987 [endoplasmic reticulum] + 1.93992e-07 prot_Q9BY64 [extracellular] => 5alpha-dihydrotestosterone-glucuronide [endoplasmic reticulum] + UDP [endoplasmic reticulum] | several | - | UGT2B28 | -
draw_prot_Q9BY76 | 45.2138 prot_pool => prot_Q9BY76 | extracellular | - | ANGPTL4 | -
(No18) | pmet_HMR_0030 [cytosol] + 6.61376e-11 prot_Q9BY76 [extracellular] => activation-ppara [nucleus] | several | - | ANGPTL4 | -
draw_prot_Q9BY84 | 73.1012 prot_pool => prot_Q9BY84 | extracellular | - | DUSP16 | -
(No18) | pmet_HMR_7618 [cytosol] + 1.07666e-06 prot_Q9BY84 [extracellular] => L-tyrosine [cytosol] + Pi [cytosol] | several | - | DUSP16 | -
(No18) | 1.07666e-06 prot_Q9BY84 [extracellular] + pmet_HMR_9578 [cytosol] => [protein] [cytosol] + Pi [cytosol] | several | - | DUSP16 | -
draw_prot_Q9BYW2 | 287.594 prot_pool => prot_Q9BYW2 | extracellular | - | SETD2 | -
(No21) | pmet_HMR_6975 [cytosol] + 0.0455373 prot_Q9BYW2 [extracellular] => N6-methyl-L-lysine [cytosol] + SAH [cytosol] | several | - | SETD2 | -
(No21) | 0.0455373 prot_Q9BYW2 [extracellular] + pmet_HMR_6976 [cytosol] => N6,N6-dimethyl-L-lysine [cytosol] + SAH [cytosol] | several | - | SETD2 | -
(No21) | 0.0455373 prot_Q9BYW2 [extracellular] + pmet_HMR_6977 [cytosol] => N6,N6,N6-trimethyl-L-lysine [cytosol] + SAH [cytosol] | several | - | SETD2 | -
draw_prot_Q9BYX4 | 116.688 prot_pool => prot_Q9BYX4 | extracellular | - | IFIH1 | -
(No56) | pmet_HMR_6916 [mitochondria] + 1.25125e-05 prot_Q9BYX4 [extracellular] => ATP [mitochondria] + 4 H+ [mitochondria] + H2O [mitochondria] | several | - | IFIH1 | -
draw_prot_Q9BZ23 | 62.6801 prot_pool => prot_Q9BZ23 | extracellular | - | PANK2 | -
(No2) | pmet_HMR_4714 [cytosol] + 0.000131027 prot_Q9BZ23 [extracellular] => ADP [cytosol] + phosphopantetheine [cytosol] | several | - | PANK2 | -
(No2) | 0.000131027 prot_Q9BZ23 [extracellular] + pmet_HMR_4715 [mitochondria] => ADP [mitochondria] + phosphopantetheine [mitochondria] | several | - | PANK2 | -
(No2) | 0.000131027 prot_Q9BZ23 [extracellular] + pmet_HMR_4718 [cytosol] => ADP [cytosol] + D-4-phosphopantothenate [cytosol] | several | - | PANK2 | -
(No2) | 1.09273 prot_Q9BZ23 [extracellular] + pmet_HMR_4730 [cytosol] => ATP [cytosol] + N-pantothenoylcysteine [cytosol] | several | - | PANK2 | -
(No2) | 1.09273 prot_Q9BZ23 [extracellular] + pmet_HMR_4731 [mitochondria] => ATP [mitochondria] + N-pantothenoylcysteine [mitochondria] | several | - | PANK2 | -
(reversible) (No2) | 0.000131027 prot_Q9BZ23 [extracellular] + pmet_HMR_4730_REV [cytosol] => (R)-4-phosphopantothenoyl-cysteine [cytosol] + ADP [cytosol] | several | - | PANK2 | -
(reversible) (No2) | 0.000131027 prot_Q9BZ23 [extracellular] + pmet_HMR_4731_REV [mitochondria] => (R)-4-phosphopantothenoyl-cysteine [mitochondria] + ADP [mitochondria] | several | - | PANK2 | -
draw_prot_Q9BZ95 | 161.611 prot_pool => prot_Q9BZ95 | extracellular | - | NSD3 | -
(No15) | pmet_HMR_6975 [cytosol] + 0.0455373 prot_Q9BZ95 [extracellular] => N6-methyl-L-lysine [cytosol] + SAH [cytosol] | several | - | NSD3 | -
(No15) | 0.0455373 prot_Q9BZ95 [extracellular] + pmet_HMR_6976 [cytosol] => N6,N6-dimethyl-L-lysine [cytosol] + SAH [cytosol] | several | - | NSD3 | -
(No15) | 0.0455373 prot_Q9BZ95 [extracellular] + pmet_HMR_6977 [cytosol] => N6,N6,N6-trimethyl-L-lysine [cytosol] + SAH [cytosol] | several | - | NSD3 | -
draw_prot_Q9BZL6 | 96.7496 prot_pool => prot_Q9BZL6 | extracellular | - | PRKD2 | -
(No81) | pmet_HMR_9577 [cytosol] + 2.80584e-05 prot_Q9BZL6 [extracellular] => ADP [cytosol] + phosphoprotein [cytosol] | several | - | PRKD2 | -
draw_prot_Q9BZM1 | 21.067 prot_pool => prot_Q9BZM1 | extracellular | - | PLA2G12A | -
(No2) | pmet_HMR_0643 [cytosol] + 1.32749e-08 prot_Q9BZM1 [extracellular] => 1-acyl-PE pool [cytosol] + fatty acid-LD-PE pool [cytosol] | several | - | PLA2G12A | -
(No2) | 1.32749e-08 prot_Q9BZM1 [extracellular] + pmet_HMR_7603 [cytosol] => 1-(1-alkenyl)-sn-glycero-3-phosphoethanolamine [cytosol] + fatty acid-LD-TG2 pool [cytosol] | several | - | PLA2G12A | -
(No2) | 1.32749e-08 prot_Q9BZM1 [extracellular] + pmet_HMR_7615 [cytosol] => 1-organyl-2-lyso-sn-glycero-3-phosphocholine [cytosol] + fatty acid-LD-TG2 pool [cytosol] | several | - | PLA2G12A | -
draw_prot_Q9BZX2 | 29.2988 prot_pool => prot_Q9BZX2 | extracellular | - | UCK2 | -
(No2) | pmet_HMR_5301 [cytosol] + 8.68056e-05 prot_Q9BZX2 [extracellular] => GDP [cytosol] + UMP [cytosol] | several | - | UCK2 | -
(No2) | 8.68056e-05 prot_Q9BZX2 [extracellular] + pmet_HMR_3969 [cytosol] => IDP [cytosol] + UMP [cytosol] | several | - | UCK2 | -
(No2) | 8.68056e-05 prot_Q9BZX2 [extracellular] + pmet_HMR_4676 [cytosol] => CMP [cytosol] + dUDP [cytosol] | several | - | UCK2 | -
(No2) | 8.68056e-05 prot_Q9BZX2 [extracellular] + pmet_HMR_5299 [cytosol] => ADP [cytosol] + UMP [cytosol] | several | - | UCK2 | -
(No2) | 8.68056e-05 prot_Q9BZX2 [extracellular] + pmet_HMR_5352 [cytosol] => dUDP [cytosol] + UMP [cytosol] | several | - | UCK2 | -
(No2) | 8.68056e-05 prot_Q9BZX2 [extracellular] + pmet_HMR_4180 [cytosol] => ADP [cytosol] + CMP [cytosol] | several | - | UCK2 | -
draw_prot_Q9C0D9 | 45.2283 prot_pool => prot_Q9C0D9 | extracellular | - | SELENOI | -
(No2) | pmet_HMR_7599 [cytosol] + 0.00469755 prot_Q9C0D9 [extracellular] => 1-alkyl-2-acylglycerophosphoethanolamine [cytosol] + CMP [cytosol] | several | - | SELENOI | -
(No2) | 0.00469755 prot_Q9C0D9 [extracellular] + pmet_HMR_0614 [cytosol] => CMP [cytosol] + PE-LD pool [cytosol] | several | - | SELENOI | -
(No2) | 0.00469755 prot_Q9C0D9 [extracellular] + pmet_HMR_0615 [cytosol] => CMP [cytosol] + PE-PS-LD pool [cytosol] | several | - | SELENOI | -
draw_prot_Q9C0I1 | 86.1468 prot_pool => prot_Q9C0I1 | extracellular | - | MTMR12 | -
(No1) | pmet_HMR_6543 [cytosol] + 2.86074e-07 prot_Q9C0I1 [extracellular] => PI pool [cytosol] + Pi [cytosol] | several | - | MTMR12 | -
draw_prot_Q9GZR5 | 36.8287 prot_pool => prot_Q9GZR5 | extracellular | - | ELOVL4 | -
(No3) | pmet_HMR_5338 [cytosol] + 7.21501e-06 prot_Q9GZR5 [extracellular] => CoA [cytosol] + N-acetyl-S-[2-carboxy-1-(1H-imidazol-4-yl)ethyl]-L-cysteine [cytosol] | several | - | ELOVL4 | -
(No3) | 0.000102881 prot_Q9GZR5 [extracellular] + pmet_HMR_2305 [cytosol] => 3-oxo-11-cis-eicosenoyl-CoA [cytosol] + CO2 [cytosol] + CoA [cytosol] | several | - | ELOVL4 | -
(No3) | 0.000102881 prot_Q9GZR5 [extracellular] + pmet_HMR_2315 [cytosol] => 3-oxo-13cis-docosenoyl-CoA [cytosol] + CO2 [cytosol] + CoA [cytosol] | several | - | ELOVL4 | -
(No3) | 0.000102881 prot_Q9GZR5 [extracellular] + pmet_HMR_2324 [cytosol] => 3-oxo-cis-15-tetracosaenoyl-CoA [cytosol] + CO2 [cytosol] + CoA [cytosol] | several | - | ELOVL4 | -
(No3) | 0.000102881 prot_Q9GZR5 [extracellular] + pmet_HMR_2332 [cytosol] => 3-oxo-hexacosenoyl-CoA [cytosol] + CO2 [cytosol] + CoA [cytosol] | several | - | ELOVL4 | -
(No3) | 0.000102881 prot_Q9GZR5 [extracellular] + pmet_HMR_2342 [cytosol] => 3-oxo-13-cis-eicosenoyl-CoA [cytosol] + CO2 [cytosol] + CoA [cytosol] | several | - | ELOVL4 | -
(No3) | 0.000102881 prot_Q9GZR5 [extracellular] + pmet_HMR_2347 [cytosol] => 3-oxo-9-cis-eicosenoyl-CoA [cytosol] + CO2 [cytosol] + CoA [cytosol] | several | - | ELOVL4 | -
(No3) | 0.000102881 prot_Q9GZR5 [extracellular] + pmet_HMR_2353 [cytosol] => 3-oxo-11cis-docosenoyl-CoA [cytosol] + CO2 [cytosol] + CoA [cytosol] | several | - | ELOVL4 | -
(No3) | 0.000102881 prot_Q9GZR5 [extracellular] + pmet_HMR_2361 [cytosol] => 3-oxo-eicosadienoyl-CoA [cytosol] + CO2 [cytosol] + CoA [cytosol] | several | - | ELOVL4 | -
(No3) | 0.000102881 prot_Q9GZR5 [extracellular] + pmet_HMR_2190 [cytosol] => 3-oxooctadecanoyl-CoA [cytosol] + CO2 [cytosol] + CoA [cytosol] | several | - | ELOVL4 | -
(No3) | 0.000102881 prot_Q9GZR5 [extracellular] + pmet_HMR_2201 [cytosol] => 3-oxoeicosanoyl-CoA [cytosol] + CO2 [cytosol] + CoA [cytosol] | several | - | ELOVL4 | -
(No3) | 0.000102881 prot_Q9GZR5 [extracellular] + pmet_HMR_2205 [cytosol] => 3-oxodocosanoyl-CoA [cytosol] + CO2 [cytosol] + CoA [cytosol] | several | - | ELOVL4 | -
(No3) | 0.000102881 prot_Q9GZR5 [extracellular] + pmet_HMR_2211 [cytosol] => 3-oxotetracosanoyl-CoA [cytosol] + CO2 [cytosol] + CoA [cytosol] | several | - | ELOVL4 | -
(No3) | 0.000102881 prot_Q9GZR5 [extracellular] + pmet_HMR_2215 [cytosol] => 3-oxohexacosanoyl-CoA [cytosol] + CO2 [cytosol] + CoA [cytosol] | several | - | ELOVL4 | -
(No3) | 0.000102881 prot_Q9GZR5 [extracellular] + pmet_HMR_2259 [cytosol] => 3-oxononadecanoyl-CoA [cytosol] + CO2 [cytosol] + CoA [cytosol] | several | - | ELOVL4 | -
(No3) | 0.000102881 prot_Q9GZR5 [extracellular] + pmet_HMR_2263 [cytosol] => 3-oxoheneicosanoyl-CoA [cytosol] + CO2 [cytosol] + CoA [cytosol] | several | - | ELOVL4 | -
(No3) | 0.000102881 prot_Q9GZR5 [extracellular] + pmet_HMR_2267 [cytosol] => 3-oxotricosanoyl-CoA [cytosol] + CO2 [cytosol] + CoA [cytosol] | several | - | ELOVL4 | -
(No3) | 0.000102881 prot_Q9GZR5 [extracellular] + pmet_HMR_2475 [cytosol] => 3-keto-eicosa-8,11,14,17-all-cis-tetraenoyl-CoA [cytosol] + CO2 [cytosol] + CoA [cytosol] | several | - | ELOVL4 | -
(No3) | 0.000102881 prot_Q9GZR5 [extracellular] + pmet_HMR_2486 [cytosol] => 3-oxo-docosa-7,10,13,16,19-all-cis-pentaenoyl-CoA [cytosol] + CO2 [cytosol] + CoA [cytosol] | several | - | ELOVL4 | -
(No3) | 0.000102881 prot_Q9GZR5 [extracellular] + pmet_HMR_2497 [cytosol] => 3-oxo-tetracosa-9,12,15,18,21-all-cis-pentaenoyl-CoA [cytosol] + CO2 [cytosol] + CoA [cytosol] | several | - | ELOVL4 | -
(No3) | 0.000102881 prot_Q9GZR5 [extracellular] + pmet_HMR_2515 [cytosol] => 3-oxo-docosa-10,13,16,19-all-cis-tetraenoyl-CoA [cytosol] + CO2 [cytosol] + CoA [cytosol] | several | - | ELOVL4 | -
(No3) | 0.000102881 prot_Q9GZR5 [extracellular] + pmet_HMR_2522 [cytosol] => 3-oxo-tetracosa-12,15,18,21-all-cis-tetraenoyl-CoA [cytosol] + CO2 [cytosol] + CoA [cytosol] | several | - | ELOVL4 | -
(No3) | 0.000102881 prot_Q9GZR5 [extracellular] + pmet_HMR_2530 [cytosol] => 3-oxoeicosa-cis,cis,cis-11,14,17-trienoyl-CoA [cytosol] + CO2 [cytosol] + CoA [cytosol] | several | - | ELOVL4 | -
(No3) | 0.000102881 prot_Q9GZR5 [extracellular] + pmet_HMR_2540 [cytosol] => 3-oxo-docosa-13,16,19-all-cis-trienoyl-CoA [cytosol] + CO2 [cytosol] + CoA [cytosol] | several | - | ELOVL4 | -
(No3) | 0.000102881 prot_Q9GZR5 [extracellular] + pmet_HMR_2371 [cytosol] => 3-oxo-dihomo-gamma-linolenoyl-CoA [cytosol] + CO2 [cytosol] + CoA [cytosol] | several | - | ELOVL4 | -
(No3) | 0.000102881 prot_Q9GZR5 [extracellular] + pmet_HMR_2395 [cytosol] => 3-oxo-tetracosa-9,12,15,18-all-cis-tetraenoyl-CoA [cytosol] + CO2 [cytosol] + CoA [cytosol] | several | - | ELOVL4 | -
(No3) | 0.000102881 prot_Q9GZR5 [extracellular] + pmet_HMR_2415 [cytosol] => 3-oxo-docosa-cis,cis,cis-10,13,16-trienoyl-CoA [cytosol] + CO2 [cytosol] + CoA [cytosol] | several | - | ELOVL4 | -
(No3) | 0.000102881 prot_Q9GZR5 [extracellular] + pmet_HMR_2423 [cytosol] => 3-oxoeicosa-cis,cis-11,14-dienoyl-CoA [cytosol] + CO2 [cytosol] + CoA [cytosol] | several | - | ELOVL4 | -
(No3) | 0.000102881 prot_Q9GZR5 [extracellular] + pmet_HMR_2433 [cytosol] => 3-oxodocasa-cis,cis-13,16-dienoyl-CoA [cytosol] + CO2 [cytosol] + CoA [cytosol] | several | - | ELOVL4 | -
draw_prot_Q9GZR7 | 96.3309 prot_pool => prot_Q9GZR7 | extracellular | - | DDX24 | -
(No28) | pmet_HMR_6916 [mitochondria] + 1.25125e-05 prot_Q9GZR7 [extracellular] => ATP [mitochondria] + 4 H+ [mitochondria] + H2O [mitochondria] | several | - | DDX24 | -
draw_prot_Q9GZS1 | 53.9617 prot_pool => prot_Q9GZS1 | extracellular | - | POLR1E | -
(No21) | pmet_HMR_7161 [cytosol] + 9.27644e-07 prot_Q9GZS1 [extracellular] => PPi [cytosol] + RNA [cytosol] | several | - | POLR1E | -
draw_prot_Q9GZT4 | 36.5659 prot_pool => prot_Q9GZT4 | extracellular | - | SRR | -
(No2) | pmet_HMR_3883 [cytosol] + 0.000197006 prot_Q9GZT4 [extracellular] => NH3 [cytosol] + pyruvate [cytosol] | several | - | SRR | -
(No2) | 0.000197006 prot_Q9GZT4 [extracellular] + pmet_HMR_3974 [cytosol] => NH3 [cytosol] + pyruvate [cytosol] | several | - | SRR | -
(No2) | 0.000197006 prot_Q9GZT4 [extracellular] + pmet_HMR_4200 [cytosol] => dehydroalanine [cytosol] + H2O [cytosol] | several | - | SRR | -
draw_prot_Q9GZU7 | 29.2031 prot_pool => prot_Q9GZU7 | extracellular | - | CTDSP1 | -
(No39) | pmet_HMR_9578 [cytosol] + 1.63399e-06 prot_Q9GZU7 [extracellular] => [protein] [cytosol] + Pi [cytosol] | several | - | CTDSP1 | -
draw_prot_Q9H008 | 29.1651 prot_pool => prot_Q9H008 | extracellular | - | LHPP | -
(No1) | pmet_HMR_3975 [endoplasmic reticulum] + 4.97587e-06 prot_Q9H008 [extracellular] => 2 Pi [endoplasmic reticulum] | several | - | LHPP | -
(No1) | 4.97587e-06 prot_Q9H008 [extracellular] + pmet_HMR_3977 [cytosol] => 2 Pi [cytosol] | several | - | LHPP | -
(No1) | 4.97587e-06 prot_Q9H008 [extracellular] + pmet_HMR_6912 [mitochondria] => 2 Pi [mitochondria] | several | - | LHPP | -
draw_prot_Q9H093 | 69.6117 prot_pool => prot_Q9H093 | extracellular | - | NUAK2 | -
(No211) | pmet_HMR_9577 [cytosol] + 1.73611 prot_Q9H093 [extracellular] => ADP [cytosol] + phosphoprotein [cytosol] | several | - | NUAK2 | -
draw_prot_Q9H0C8 | 42.9061 prot_pool => prot_Q9H0C8 | extracellular | - | ILKAP | -
(No31) | pmet_HMR_9578 [cytosol] + 1.63399e-06 prot_Q9H0C8 [extracellular] => [protein] [cytosol] + Pi [cytosol] | several | - | ILKAP | -
draw_prot_Q9H0K1 | 103.915 prot_pool => prot_Q9H0K1 | extracellular | - | SIK2 | -
(No235) | pmet_HMR_9577 [cytosol] + 1.73611 prot_Q9H0K1 [extracellular] => ADP [cytosol] + phosphoprotein [cytosol] | several | - | SIK2 | -
draw_prot_Q9H0N5 | 14.3653 prot_pool => prot_Q9H0N5 | extracellular | - | PCBD2 | -
(No1) | pmet_HMR_4539 [cytosol] + 1.15741e-05 prot_Q9H0N5 [extracellular] => H2O [cytosol] + O2-4a-cyclic-tetrahydrobiopterin [cytosol] | several | - | PCBD2 | -
(No1) | 1.15741e-05 prot_Q9H0N5 [extracellular] + pmet_HMR_4540 [nucleus] => H2O [nucleus] + O2-4a-cyclic-tetrahydrobiopterin [nucleus] | several | - | PCBD2 | -
(No1) | 1.15741e-05 prot_Q9H0N5 [extracellular] + pmet_HMR_4541 [cytosol] => quinonoid dihydrobiopterin [cytosol] | several | - | PCBD2 | -
(No1) | 1.15741e-05 prot_Q9H0N5 [extracellular] + pmet_HMR_4542 [nucleus] => quinonoid dihydrobiopterin [nucleus] | several | - | PCBD2 | -
(No1) | 1.15741e-05 prot_Q9H0N5 [extracellular] + pmet_HMR_4543 [cytosol] => H2O [cytosol] + quinonoid dihydrobiopterin [cytosol] | several | - | PCBD2 | -
(No1) | 1.15741e-05 prot_Q9H0N5 [extracellular] + pmet_HMR_4544 [nucleus] => H2O [nucleus] + quinonoid dihydrobiopterin [nucleus] | several | - | PCBD2 | -
(No1) | 1.15741e-05 prot_Q9H0N5 [extracellular] + pmet_HMR_8538 [cytosol] => dihydrobiopterin [cytosol] + H2O [cytosol] | several | - | PCBD2 | -
(reversible) (No1) | 1.15741e-05 prot_Q9H0N5 [extracellular] + pmet_HMR_4539_REV [cytosol] => 4alpha-hydroxytetrahydrobiopterin [cytosol] | several | - | PCBD2 | -
(reversible) (No1) | 1.15741e-05 prot_Q9H0N5 [extracellular] + pmet_HMR_4540_REV [nucleus] => 4alpha-hydroxytetrahydrobiopterin [nucleus] | several | - | PCBD2 | -
(reversible) (No1) | 1.15741e-05 prot_Q9H0N5 [extracellular] + pmet_HMR_4541_REV [cytosol] => O2-4a-cyclic-tetrahydrobiopterin [cytosol] | several | - | PCBD2 | -
(reversible) (No1) | 1.15741e-05 prot_Q9H0N5 [extracellular] + pmet_HMR_4542_REV [nucleus] => O2-4a-cyclic-tetrahydrobiopterin [nucleus] | several | - | PCBD2 | -
(reversible) (No1) | 1.15741e-05 prot_Q9H0N5 [extracellular] + pmet_HMR_4543_REV [cytosol] => 4alpha-hydroxytetrahydrobiopterin [cytosol] | several | - | PCBD2 | -
(reversible) (No1) | 1.15741e-05 prot_Q9H0N5 [extracellular] + pmet_HMR_4544_REV [nucleus] => 4alpha-hydroxytetrahydrobiopterin [nucleus] | several | - | PCBD2 | -
draw_prot_Q9H0P0 | 37.9477 prot_pool => prot_Q9H0P0 | extracellular | - | NT5C3A | -
(No3) | pmet_HMR_4010 [cytosol] + 9.61169e-07 prot_Q9H0P0 [extracellular] => adenosine [cytosol] + Pi [cytosol] | several | - | NT5C3A | -
(No3) | 9.61169e-07 prot_Q9H0P0 + pmet_HMR_4081 => adenosine + Pi | extracellular | - | NT5C3A | -
(No3) | 9.61169e-07 prot_Q9H0P0 [extracellular] + pmet_HMR_4082 [mitochondria] => adenosine [mitochondria] + Pi [mitochondria] | several | - | NT5C3A | -
(No3) | 9.61169e-07 prot_Q9H0P0 [extracellular] + pmet_HMR_4417 [cytosol] => inosine [cytosol] + Pi [cytosol] | several | - | NT5C3A | -
(No3) | 9.61169e-07 prot_Q9H0P0 [extracellular] + pmet_HMR_4449 [cytosol] => guanosine [cytosol] + Pi [cytosol] | several | - | NT5C3A | -
(No3) | 9.61169e-07 prot_Q9H0P0 + pmet_HMR_4450 => guanosine + Pi | extracellular | - | NT5C3A | -
(No3) | 9.61169e-07 prot_Q9H0P0 [extracellular] + pmet_HMR_4602 [cytosol] => deoxyguanosine [cytosol] + Pi [cytosol] | several | - | NT5C3A | -
(No3) | 9.61169e-07 prot_Q9H0P0 [extracellular] + pmet_HMR_4632 [cytosol] => deoxyadenosine [cytosol] + Pi [cytosol] | several | - | NT5C3A | -
(No3) | 9.61169e-07 prot_Q9H0P0 [extracellular] + pmet_HMR_4056 [cytosol] => Pi [cytosol] + thymidine [cytosol] | several | - | NT5C3A | -
(No3) | 9.61169e-07 prot_Q9H0P0 [extracellular] + pmet_HMR_4177 [cytosol] => cytidine [cytosol] + Pi [cytosol] | several | - | NT5C3A | -
(No3) | 9.61169e-07 prot_Q9H0P0 + pmet_HMR_4179 => cytidine + Pi | extracellular | - | NT5C3A | -
(No3) | 9.61169e-07 prot_Q9H0P0 [extracellular] + pmet_HMR_4484 [mitochondria] => Pi [mitochondria] + thymidine [mitochondria] | several | - | NT5C3A | -
(No3) | 9.61169e-07 prot_Q9H0P0 [extracellular] + pmet_HMR_4510 [cytosol] => deoxycytidine [cytosol] + Pi [cytosol] | several | - | NT5C3A | -
(No1) | 9.61169e-07 prot_Q9H0P0 + pmet_HMR_8487 => Pi + uridine | extracellular | - | NT5C3A | -
(No3) | 9.61169e-07 prot_Q9H0P0 [extracellular] + pmet_HMR_4252 [cytosol] => nicotinate D-ribonucleoside [cytosol] + Pi [cytosol] | several | - | NT5C3A | -
(No3) | 9.61169e-07 prot_Q9H0P0 [extracellular] + pmet_HMR_4264 [cytosol] => nicotinamide ribonucleoside [cytosol] + Pi [cytosol] | several | - | NT5C3A | -
draw_prot_Q9H1D9 | 35.6836 prot_pool => prot_Q9H1D9 | extracellular | - | POLR3F | -
(No20) | pmet_HMR_7161 [cytosol] + 9.27644e-07 prot_Q9H1D9 [extracellular] => PPi [cytosol] + RNA [cytosol] | several | - | POLR3F | -
draw_prot_Q9H1M0 | 20.8367 prot_pool => prot_Q9H1M0 | extracellular | - | NUP62CL | -
(No23) | pmet_HMR_7796 [cytosol] + 7.01459e-10 prot_Q9H1M0 [extracellular] => UTP [nucleus] | several | - | NUP62CL | -
(reversible) (No23) | 7.01459e-10 prot_Q9H1M0 [extracellular] + pmet_HMR_7796_REV [nucleus] => UTP [cytosol] | several | - | NUP62CL | -
draw_prot_Q9H2A9 | 48.8339 prot_pool => prot_Q9H2A9 | extracellular | - | CHST8 | -
(No4) | pmet_HMR_6829 [cytosol] + 0.000534188 prot_Q9H2A9 [extracellular] => 3,3-diiodo-L-thyronine-4-O-sulfate [cytosol] + PAP [cytosol] | several | - | CHST8 | -
draw_prot_Q9H2F3 | 41.0158 prot_pool => prot_Q9H2F3 | extracellular | - | HSD3B7 | -
draw_prot_Q9H2G2 | 142.693 prot_pool => prot_Q9H2G2 | extracellular | - | SLK | -
(No27) | pmet_HMR_9577 [cytosol] + 1.73611 prot_Q9H2G2 [extracellular] => ADP [cytosol] + phosphoprotein [cytosol] | several | - | SLK | -
draw_prot_Q9H2K8 | 105.405 prot_pool => prot_Q9H2K8 | extracellular | - | TAOK3 | -
(No148) | pmet_HMR_9577 [cytosol] + 1.73611 prot_Q9H2K8 [extracellular] => ADP [cytosol] + phosphoprotein [cytosol] | several | - | TAOK3 | -
draw_prot_Q9H2U1 | 114.759 prot_pool => prot_Q9H2U1 | extracellular | - | DHX36 | -
(No127) | pmet_HMR_6916 [mitochondria] + 1.25125e-05 prot_Q9H2U1 [extracellular] => ATP [mitochondria] + 4 H+ [mitochondria] + H2O [mitochondria] | several | - | DHX36 | -
draw_prot_Q9H2U2 | 37.9198 prot_pool => prot_Q9H2U2 | extracellular | - | PPA2 | -
(No2) | pmet_HMR_3975 [endoplasmic reticulum] + 4.97587e-06 prot_Q9H2U2 [extracellular] => 2 Pi [endoplasmic reticulum] | several | - | PPA2 | -
(No2) | 4.97587e-06 prot_Q9H2U2 [extracellular] + pmet_HMR_3977 [cytosol] => 2 Pi [cytosol] | several | - | PPA2 | -
(No2) | 4.97587e-06 prot_Q9H2U2 [extracellular] + pmet_HMR_6912 [mitochondria] => 2 Pi [mitochondria] | several | - | PPA2 | -
draw_prot_Q9H2X6 | 130.965 prot_pool => prot_Q9H2X6 | extracellular | - | HIPK2 | -
(No24) | pmet_HMR_9577 [cytosol] + 1.73611 prot_Q9H2X6 [extracellular] => ADP [cytosol] + phosphoprotein [cytosol] | several | - | HIPK2 | -
draw_prot_Q9H3S4 | 27.265 prot_pool => prot_Q9H3S4 | extracellular | - | TPK1 | -
draw_prot_Q9H3S5 | 49.4592 prot_pool => prot_Q9H3S5 | extracellular | - | PIGM | -
(No15) | pmet_HMR_0926 [cytosol] + 5.46162e-08 prot_Q9H3S5 [extracellular] => LacCer pool [cytosol] + UDP [cytosol] | several | - | PIGM | -
draw_prot_Q9H3S7 | 178.973 prot_pool => prot_Q9H3S7 | extracellular | - | PTPN23 | -
(No6) | pmet_HMR_7618 [cytosol] + 1.07666e-06 prot_Q9H3S7 [extracellular] => L-tyrosine [cytosol] + Pi [cytosol] | several | - | PTPN23 | -
draw_prot_Q9H422 | 133.742 prot_pool => prot_Q9H422 | extracellular | - | HIPK3 | -
(No93) | pmet_HMR_9577 [cytosol] + 1.73611 prot_Q9H422 [extracellular] => ADP [cytosol] + phosphoprotein [cytosol] | several | - | HIPK3 | -
draw_prot_Q9H477 | 34.1426 prot_pool => prot_Q9H477 | extracellular | - | RBKS | -
(No2) | 2.83447e-05 prot_Q9H477 [extracellular] + pmet_HMR_8074 [cytosol] => 2-deoxy-D-ribose-5-phosphate [cytosol] + ADP [cytosol] | several | - | RBKS | -
draw_prot_Q9H479 | 35.1709 prot_pool => prot_Q9H479 | extracellular | - | FN3K | -
(No4) | pmet_HMR_4182 [cytosol] + 8.68056e-05 prot_Q9H479 [extracellular] => CMP [cytosol] + GDP [cytosol] | several | - | FN3K | -
draw_prot_Q9H4A3 | 250.792 prot_pool => prot_Q9H4A3 | extracellular | - | WNK1 | -
(No23) | pmet_HMR_9577 [cytosol] + 1.73611 prot_Q9H4A3 [extracellular] => ADP [cytosol] + phosphoprotein [cytosol] | several | - | WNK1 | -
draw_prot_Q9H4A4 | 72.5951 prot_pool => prot_Q9H4A4 | extracellular | - | RNPEP | -
(No2) | pmet_HMR_1080 [cytosol] + 1.86428e-05 prot_Q9H4A4 [extracellular] => leukotriene B4 [cytosol] | several | - | RNPEP | -
draw_prot_Q9H4B4 | 71.6289 prot_pool => prot_Q9H4B4 | extracellular | - | PLK3 | -
(No243) | pmet_HMR_9577 [cytosol] + 0.0200417 prot_Q9H4B4 [extracellular] => ADP [cytosol] + phosphoprotein [cytosol] | several | - | PLK3 | -
draw_prot_Q9H4F1 | 34.2003 prot_pool => prot_Q9H4F1 | extracellular | - | ST6GALNAC4 | -
(No1) | pmet_HMR_0823 [cytosol] + 0.00047081 prot_Q9H4F1 [extracellular] => CMP [cytosol] + GD1a [cytosol] | several | - | ST6GALNAC4 | -
draw_prot_Q9H4L7 | 117.401 prot_pool => prot_Q9H4L7 | extracellular | - | SMARCAD1 | -
(No104) | pmet_HMR_6916 [mitochondria] + 8.16993e-06 prot_Q9H4L7 [extracellular] => ATP [mitochondria] + 4 H+ [mitochondria] + H2O [mitochondria] | several | - | SMARCAD1 | -
draw_prot_Q9H5I1 | 46.6818 prot_pool => prot_Q9H5I1 | extracellular | - | SUV39H2 | -
(No16) | pmet_HMR_6975 [cytosol] + 0.0455373 prot_Q9H5I1 [extracellular] => N6-methyl-L-lysine [cytosol] + SAH [cytosol] | several | - | SUV39H2 | -
(No16) | 0.0455373 prot_Q9H5I1 [extracellular] + pmet_HMR_6976 [cytosol] => N6,N6-dimethyl-L-lysine [cytosol] + SAH [cytosol] | several | - | SUV39H2 | -
(No16) | 0.0455373 prot_Q9H5I1 [extracellular] + pmet_HMR_6977 [cytosol] => N6,N6,N6-trimethyl-L-lysine [cytosol] + SAH [cytosol] | several | - | SUV39H2 | -
draw_prot_Q9H5J4 | 31.3756 prot_pool => prot_Q9H5J4 | extracellular | - | ELOVL6 | -
(No5) | pmet_HMR_5338 [cytosol] + 7.21501e-06 prot_Q9H5J4 [extracellular] => CoA [cytosol] + N-acetyl-S-[2-carboxy-1-(1H-imidazol-4-yl)ethyl]-L-cysteine [cytosol] | several | - | ELOVL6 | -
(No5) | 0.000102881 prot_Q9H5J4 [extracellular] + pmet_HMR_2305 [cytosol] => 3-oxo-11-cis-eicosenoyl-CoA [cytosol] + CO2 [cytosol] + CoA [cytosol] | several | - | ELOVL6 | -
(No5) | 0.000102881 prot_Q9H5J4 [extracellular] + pmet_HMR_2315 [cytosol] => 3-oxo-13cis-docosenoyl-CoA [cytosol] + CO2 [cytosol] + CoA [cytosol] | several | - | ELOVL6 | -
(No5) | 0.000102881 prot_Q9H5J4 [extracellular] + pmet_HMR_2324 [cytosol] => 3-oxo-cis-15-tetracosaenoyl-CoA [cytosol] + CO2 [cytosol] + CoA [cytosol] | several | - | ELOVL6 | -
(No5) | 0.000102881 prot_Q9H5J4 [extracellular] + pmet_HMR_2332 [cytosol] => 3-oxo-hexacosenoyl-CoA [cytosol] + CO2 [cytosol] + CoA [cytosol] | several | - | ELOVL6 | -
(No5) | 0.000102881 prot_Q9H5J4 [extracellular] + pmet_HMR_2342 [cytosol] => 3-oxo-13-cis-eicosenoyl-CoA [cytosol] + CO2 [cytosol] + CoA [cytosol] | several | - | ELOVL6 | -
(No5) | 0.000102881 prot_Q9H5J4 [extracellular] + pmet_HMR_2347 [cytosol] => 3-oxo-9-cis-eicosenoyl-CoA [cytosol] + CO2 [cytosol] + CoA [cytosol] | several | - | ELOVL6 | -
(No5) | 0.000102881 prot_Q9H5J4 [extracellular] + pmet_HMR_2353 [cytosol] => 3-oxo-11cis-docosenoyl-CoA [cytosol] + CO2 [cytosol] + CoA [cytosol] | several | - | ELOVL6 | -
(No5) | 0.000102881 prot_Q9H5J4 [extracellular] + pmet_HMR_2361 [cytosol] => 3-oxo-eicosadienoyl-CoA [cytosol] + CO2 [cytosol] + CoA [cytosol] | several | - | ELOVL6 | -
(No5) | 0.000102881 prot_Q9H5J4 [extracellular] + pmet_HMR_2190 [cytosol] => 3-oxooctadecanoyl-CoA [cytosol] + CO2 [cytosol] + CoA [cytosol] | several | - | ELOVL6 | -
(No5) | 0.000102881 prot_Q9H5J4 [extracellular] + pmet_HMR_2201 [cytosol] => 3-oxoeicosanoyl-CoA [cytosol] + CO2 [cytosol] + CoA [cytosol] | several | - | ELOVL6 | -
(No5) | 0.000102881 prot_Q9H5J4 [extracellular] + pmet_HMR_2205 [cytosol] => 3-oxodocosanoyl-CoA [cytosol] + CO2 [cytosol] + CoA [cytosol] | several | - | ELOVL6 | -
(No5) | 0.000102881 prot_Q9H5J4 [extracellular] + pmet_HMR_2211 [cytosol] => 3-oxotetracosanoyl-CoA [cytosol] + CO2 [cytosol] + CoA [cytosol] | several | - | ELOVL6 | -
(No5) | 0.000102881 prot_Q9H5J4 [extracellular] + pmet_HMR_2215 [cytosol] => 3-oxohexacosanoyl-CoA [cytosol] + CO2 [cytosol] + CoA [cytosol] | several | - | ELOVL6 | -
(No5) | 0.000102881 prot_Q9H5J4 [extracellular] + pmet_HMR_2259 [cytosol] => 3-oxononadecanoyl-CoA [cytosol] + CO2 [cytosol] + CoA [cytosol] | several | - | ELOVL6 | -
(No5) | 0.000102881 prot_Q9H5J4 [extracellular] + pmet_HMR_2263 [cytosol] => 3-oxoheneicosanoyl-CoA [cytosol] + CO2 [cytosol] + CoA [cytosol] | several | - | ELOVL6 | -
(No5) | 0.000102881 prot_Q9H5J4 [extracellular] + pmet_HMR_2267 [cytosol] => 3-oxotricosanoyl-CoA [cytosol] + CO2 [cytosol] + CoA [cytosol] | several | - | ELOVL6 | -
(No5) | 0.000102881 prot_Q9H5J4 [extracellular] + pmet_HMR_2475 [cytosol] => 3-keto-eicosa-8,11,14,17-all-cis-tetraenoyl-CoA [cytosol] + CO2 [cytosol] + CoA [cytosol] | several | - | ELOVL6 | -
(No5) | 0.000102881 prot_Q9H5J4 [extracellular] + pmet_HMR_2486 [cytosol] => 3-oxo-docosa-7,10,13,16,19-all-cis-pentaenoyl-CoA [cytosol] + CO2 [cytosol] + CoA [cytosol] | several | - | ELOVL6 | -
(No5) | 0.000102881 prot_Q9H5J4 [extracellular] + pmet_HMR_2497 [cytosol] => 3-oxo-tetracosa-9,12,15,18,21-all-cis-pentaenoyl-CoA [cytosol] + CO2 [cytosol] + CoA [cytosol] | several | - | ELOVL6 | -
(No5) | 0.000102881 prot_Q9H5J4 [extracellular] + pmet_HMR_2515 [cytosol] => 3-oxo-docosa-10,13,16,19-all-cis-tetraenoyl-CoA [cytosol] + CO2 [cytosol] + CoA [cytosol] | several | - | ELOVL6 | -
(No5) | 0.000102881 prot_Q9H5J4 [extracellular] + pmet_HMR_2522 [cytosol] => 3-oxo-tetracosa-12,15,18,21-all-cis-tetraenoyl-CoA [cytosol] + CO2 [cytosol] + CoA [cytosol] | several | - | ELOVL6 | -
(No5) | 0.000102881 prot_Q9H5J4 [extracellular] + pmet_HMR_2530 [cytosol] => 3-oxoeicosa-cis,cis,cis-11,14,17-trienoyl-CoA [cytosol] + CO2 [cytosol] + CoA [cytosol] | several | - | ELOVL6 | -